One subsystem of SRR9206390.asm1 (Gibbons-Lab/2021_microbiome_course_data), a genome-scale metabolic model of an organism or community that the file does not name: 16 reactions and 25 genes.
The model file names no subsystems; reactions are grouped by the subsystem or pathway that their identifiers have in BiGG, VMH, KEGG or MetaCyc, so a group may be only a fragment of its pathway.

1. 3-sulfino-alanine transaminase (irreversible), EC 2.6.1.1
   3-Sulfino-L-alanine + 2-Oxoglutarate + H+ ⇌ 3-Sulfinopyruvate + L-Glutamate  (cytosol)
   Genes: k141_36_217 or k141_45_51

2. Alanyl aminopeptidase (cys-gly), EC 3.4.11.1, 3.4.11.2, 3.4.11.23, 3.4.13.-, 3.4.13.18
   Cys Gly + H2O → L-Cysteine + Glycine  (cytosol)
   Genes: k141_23_231 or k141_36_162 or k141_36_45 or k141_64_286 or (k141_20_29 and k141_34_84)

3. Cysteine Desulfhydrase, EC 4.4.1.1, 4.4.1.28, 4.4.1.8
   L-Cysteine + H2O → Hydrogen sulfide + Ammonium + Pyruvate  (cytosol)
   Genes: k141_17_258 or k141_22_6 or k141_43_167

4. Cysteine synthase, EC 2.5.1.47, 2.5.1.65
   O-Acetyl-L-serine + Hydrogen sulfide → Acetate + L-Cysteine + H+  (cytosol)
   Genes: k141_17_20 or k141_17_258 or k141_62_39

5. Cysteine transaminase, EC 2.6.1.1, 2.6.1.3
   2-Oxoglutarate + L-Cysteine → L-Glutamate + Mercaptopyruvate  (cytosol)
   Genes: k141_36_217 or k141_45_51

6. Cysteine synthase, EC 2.5.1.47, 2.5.1.65
   O-Acetyl-L-serine + Hydrogen sulfide → Acetate + L-Cysteine + H+  (cytosol)
   Genes: k141_62_39

7. ASPA2
   3-Sulfino-L-alanine + 2-Oxoglutarate + H+ → 3-Sulfinopyruvate + L-Glutamate  (cytosol)
   Genes: k141_36_217

8. Sulfate adenyltransferase, EC 2.7.7.4
   ATP + GTP + H2O + Sulfate → Adenosine 5'-phosphosulfate + GDP + Phosphate + Diphosphate  (cytosol)
   Genes: k141_45_123 and k141_45_124

9. Adenylyl-sulfate kinase, EC 2.7.1.25
   Adenosine 5'-phosphosulfate + ATP → ADP + H+ + 3'-Phosphoadenylyl sulfate  (cytosol)
   Genes: k141_45_122 or k141_45_124 or (k141_45_123 and k141_45_124)

10. Phosphoadenylyl-sulfate reductase (thioredoxin), EC 1.8.4.8
   3'-Phosphoadenylyl sulfate + Reduced thioredoxin → 2 H+ + Adenosine 3',5'-bisphosphate + Sulfite + Oxidized thioredoxin  (cytosol)
   Genes: k141_21_235 or k141_36_124 or k141_64_220

11. 3',5'-bisphosphate nucleotidase, EC 3.1.3.7, 3.1.3.97
   H2O + Adenosine 3',5'-bisphosphate → AMP + Phosphate  (cytosol)
   Genes: k141_45_120

12. Sulfite reductase (NADPH2), EC 1.8.1.2
   5 H+ + 3 Nicotinamide adenine dinucleotide phosphate - reduced + Sulfite → 3 H2O + Hydrogen sulfide + 3 Nicotinamide adenine dinucleotide phosphate  (cytosol)
   Genes: k141_62_19 or k141_64_374

13. Serine O-acetyltransferase, EC 2.3.1.30
   Acetyl-CoA + L-Serine ⇌ O-Acetyl-L-serine + Coenzyme A  (cytosol)
   Genes: k141_18_22 or k141_26_52

14. Cysteine synthase  Thiosulfate, EC 2.5.1.47, 2.5.1.49, 4.2.99.8
   O-Acetyl-L-serine + Reduced thioredoxin + Thiosulfate → Acetate + L-Cysteine + H+ + Sulfite + Oxidized thioredoxin  (cytosol)
   Genes: k141_17_258 or k141_62_39

15. O-acetyl-L-serine sulfhydrylase, EC 2.5.1.47
   O-Acetyl-L-serine + Thiosulfate → Acetate + S-Sulfo-L-cysteine  (cytosol)
   Genes: k141_23_312 or k141_62_39

16. S-sulfo-L-cysteine sulfite lyase
   2 Reduced glutathione + S-Sulfo-L-cysteine → L-Cysteine + Oxidized glutathione + H+ + Sulfite  (cytosol)

Subsystem: Cysteine Metabolism